One subsystem of gly_ana (SBRG/MetPath), a genome-scale metabolic model of Escherichia coli str. K-12 substr. MG1655: 23 reactions and 24 genes.

1. 3-deoxy-D-arabino-heptulosonate 7-phosphate synthetase, EC 2.5.1.54
   D-Erythrose 4-phosphate + H2O + Phosphoenolpyruvate => 2-Dehydro-3-deoxy-D-arabino-heptonate 7-phosphate + Phosphate  (cytosol)
   Genes: aroF or aroG or aroH

2. 3-dehydroquinate synthase, EC 4.2.3.4
   2-Dehydro-3-deoxy-D-arabino-heptonate 7-phosphate => 3-Dehydroquinate + Phosphate  (cytosol)
   Genes: aroB

3. 3-dehydroquinate dehydratase, irreversible, EC 4.2.1.10
   3-Dehydroquinate => 3-Dehydroshikimate + H2O  (cytosol)
   Genes: aroD

4. Shikimate dehydrogenase, EC 1.1.1.25, 1.1.1.282
   3-Dehydroshikimate + H+ + NADPH <=> NADP+ + Shikimate  (cytosol)
   Genes: ydiB or aroE

5. Shikimate kinase, EC 2.7.1.71
   ATP + Shikimate => ADP + H+ + Shikimate 5-phosphate  (cytosol)
   Genes: aroK or aroL

6. 3-phosphoshikimate 1-carboxyvinyltransferase, EC 2.5.1.19
   Phosphoenolpyruvate + Shikimate 5-phosphate <=> 5-O-(1-Carboxyvinyl)-3-phosphoshikimate + Phosphate  (cytosol)
   Genes: aroA

7. Chorismate synthase, EC 4.2.3.5
   5-O-(1-Carboxyvinyl)-3-phosphoshikimate => Chorismate + Phosphate  (cytosol)
   Genes: aroC

8. Anthranilate synthase, EC 4.1.3.27
   Chorismate + L-Glutamine => Anthranilate + L-Glutamate + H+ + Pyruvate  (cytosol)
   Genes: trpD and trpE

9. Acetyl-CoA:anthranilate acetyltransferase
   Acetyl-CoA + Anthranilate => N-Acetylanthranilate + CoA  (cytosol)
   Genes: nhoA

10. Anthranilate phosphoribosyltransferase, EC 2.4.2.18
   Anthranilate + 5-Phospho-alpha-D-ribose 1-diphosphate => Diphosphate + N-(5-Phospho-D-ribosyl)anthranilate  (cytosol)
   Genes: trpD

11. Phosphoribosylanthranilate isomerase (irreversible), EC 5.3.1.24
   N-(5-Phospho-D-ribosyl)anthranilate => 1-(2-Carboxyphenylamino)-1-deoxy-D-ribulose 5-phosphate  (cytosol)
   Genes: trpC

12. Indole-3-glycerol-phosphate synthase, EC 4.1.1.48
   1-(2-Carboxyphenylamino)-1-deoxy-D-ribulose 5-phosphate + H+ => C'-(3-Indolyl)-glycerol 3-phosphate + CO2 + H2O  (cytosol)
   Genes: trpC

13. Tryptophan synthase (indoleglycerol phosphate), EC 4.2.1.20
   C'-(3-Indolyl)-glycerol 3-phosphate + L-Serine => Glyceraldehyde 3-phosphate + H2O + L-Tryptophan  (cytosol)
   Genes: trpA and trpB

14. Tryptophanase (L-tryptophan), EC 4.1.99.1
   H2O + L-Tryptophan <=> Indole + Ammonium + Pyruvate  (cytosol)
   Genes: tnaA

15. Tryptophan synthase (indole), EC 4.2.1.122, 4.2.1.20
   Indole + L-Serine => H2O + L-Tryptophan  (cytosol)
   Genes: trpA and trpB

16. Tryptophan synthase (indoleglycerol phosphate), EC 4.1.2.8, 4.2.1.20
   C'-(3-Indolyl)-glycerol 3-phosphate => Glyceraldehyde 3-phosphate + Indole  (cytosol)
   Genes: trpA and trpB

17. Phenylalanine transaminase, EC 2.6.1.1, 2.6.1.5, 2.6.1.57
   2-Oxoglutarate + L-Phenylalanine <=> L-Glutamate + Phenylpyruvate  (cytosol)
   Genes: tyrB or aspC or ilvE

18. Tyrosine transaminase, EC 2.6.1.1, 2.6.1.5, 2.6.1.57
   2-Oxoglutarate + L-Tyrosine <=> 3-(4-Hydroxyphenyl)pyruvate + L-Glutamate  (cytosol)
   Genes: tyrB or aspC

19. Chorismate mutase, EC 5.4.99.5
   Chorismate => Prephenate  (cytosol)
   Genes: pheA or tyrA

20. Prephenate dehydrogenase, EC 1.3.1.12
   NAD+ + Prephenate => 3-(4-Hydroxyphenyl)pyruvate + CO2 + NADH  (cytosol)
   Genes: tyrA

21. Prephenate dehydratase, EC 4.2.1.51, 4.2.1.91
   H+ + Prephenate => CO2 + H2O + Phenylpyruvate  (cytosol)
   Genes: pheA

22. Quinate dehydrogenase, EC 1.1.1.24, 1.1.1.282
   NAD+ + Quinate <=> 3-Dehydroquinate + 2 H+ + NADH  (cytosol)
   Genes: ydiB

23. Phospho-L-tyrosine phosphatase (periplasmic)
   H2O + Phosphotyrosine => Phosphate + L-Tyrosine  (periplasm)
   Genes: aphA

Genes: nhoA, trpD, trpE, pheA, tyrA, aroC, aroF, aroG, aroH, aroB, aroD, trpC, tyrB, aspC, ilvE, aroA, ydiB, aroE, aroK, aroL, tnaA, trpA, trpB, aphA

Subsystem: Tyrosine, Tryptophan, and Phenylalanine Metabolism